De Novo Triacylglycerol Biosynthesis TG(22:0/24:0/24:1(15Z)) (SMP0019619, PW020494)

Organism: Homo sapiens
Category: Metabolite Pathway / Metabolic

Description
A triglyceride (TG, triacylglycerol, TAG, or triacylglyceride) is an ester derived from glycerol and three fatty acids. Triglycerides are the main constituents of body fat in humans and other animals, as well as vegetable fat. They are also present in the blood to enable the bidirectional transference of adipose fat and blood glucose from the liver, and are a major component of human skin oils. (Wikipedia) De novo biosynthesis of triglycerides is also known as the phosphatidic acid pathway, and it is mainly associated with the liver and adipose tissue. All membrane-localized enzymes are coloured dark green in the image. First, dihydroxyacetone phosphate (or glycerone phosphate) from glycolysis is used by the cytosolic enzyme glycerol-3-phosphate dehydrogenase [NAD(+)] to synthesize sn-glycerol 3-phosphate. Second, the mitochondrial outer membrane enzyme glycerol-3-phosphate acyltransferase esterifies an acyl-group to the sn-1 position of sn-glycerol 3-phosphate to form 1-acyl-sn-glycerol 3-phosphate (lysophosphatidic acid or LPA). The next three steps are localized to the endoplasmic reticulum membrane. The enzyme 1-acyl-sn-glycerol-3-phosphate acyltransferase converts LPA into phosphatidic acid (1,2-diacyl-sn-glycerol 3-phosphate) by esterifying an acyl-group to the sn-2 position of the glycerol backbone. Next, magnesium-dependent phosphatidate phosphatase catalyzes the conversion of phosphatidic acid into diacylglycerol. Last, the enzyme diacylglycerol O-acyltransferase synthesizes triacylglycerol from diacylglycerol and a fatty acyl-CoA.

Reactions and transport
1. NADH + Dihydroxyacetone phosphate + Hydrogen Ion => NAD + Glycerol 3-phosphate; catalysed by Glycerol-3-phosphate dehydrogenase [NAD(+)], cytoplasmic (GPD1)
2. Docosanoyl-CoA + Glycerol 3-phosphate => Coenzyme A + LPA(22:0/0:0); catalysed by Glycerol-3-phosphate acyltransferase 1, mitochondrial (GPAM)
3. Tetracosanoyl-CoA + LPA(22:0/0:0) => Coenzyme A + PA(22:0/24:0); catalysed by 1-acyl-sn-glycerol-3-phosphate acyltransferase alpha (AGPAT1)
4. Water + PA(22:0/24:0) => DG(22:0/24:0/0:0) + Phosphate; catalysed by Phosphatidate phosphatase LPIN1 (LPIN1)
5. Nervonoyl-CoA + DG(22:0/24:0/0:0) => Coenzyme A + TG(22:0/24:0/24:1(15Z)); catalysed by Diacylglycerol O-acyltransferase 1 (DGAT1)

Linked pathways
Glycolysis via Dihydroxyacetone phosphate

Proteins
Glycerol-3-phosphate acyltransferase 1, mitochondrial (GPAM, Q9HCL2); Glycerol-3-phosphate dehydrogenase [NAD(+)], cytoplasmic (GPD1, P21695); 1-acyl-sn-glycerol-3-phosphate acyltransferase alpha (AGPAT1, Q99943); Diacylglycerol O-acyltransferase 1 (DGAT1, O75907); Phosphatidate phosphatase LPIN1 (LPIN1, Q14693)

Metabolites
Coenzyme A; DG(22:0/24:0/0:0); Dihydroxyacetone phosphate; Docosanoyl-CoA; Glycerol 3-phosphate; Hydrogen Ion; LPA(22:0/0:0); NAD; NADH; Nervonoyl-CoA; PA(22:0/24:0); Phosphate; TG(22:0/24:0/24:1(15Z)); Tetracosanoyl-CoA; Water

References
PMID 18238778, PMID 21873652, PMID 16214399, PMID 8944226, PMID 24549054, PMID 7772607, PMID 14702039, PMID 17974005